A KEGG organism pathway
Organism: Orrella dioscoreae (Prokaryotes > Bacteria > Betaproteobacteria > Orrella)
The steps and any description are KEGG's general ones. This genome's genes are matched to them by orthology.

## Reaction sequence 1
1) Pyruvate => (S)-2-Acetolactate. (S)-2-Acetolactate + CO2 <=> 2 Pyruvate (R00226, EC 2.2.1.6). Catalysed by acetolactate synthase I/II/III large subunit: ODI_R0187, ODI_R0538, ODI_R0739, ODI_R1189, ODI_R3286, ODI_R3821; acetolactate synthase I/III small subunit: ODI_R1190.
2) (S)-2-Acetolactate <=> 3-Hydroxy-3-methyl-2-oxobutanoic acid (R05071, EC 1.1.1.86). Catalysed by ketol-acid reductoisomerase: ODI_R1191.
3) 3-Hydroxy-3-methyl-2-oxobutanoic acid => (R)-2,3-Dihydroxy-3-methylbutanoate. (R)-2,3-Dihydroxy-3-methylbutanoate + NADP+ <=> 3-Hydroxy-3-methyl-2-oxobutanoic acid + NADPH + H+ (R04440, EC 1.1.1.86). Catalysed by ketol-acid reductoisomerase: ODI_R1191.
- Alternative to steps 2-3: (S)-2-Acetolactate => (R)-2,3-Dihydroxy-3-methylbutanoate. (R)-2,3-Dihydroxy-3-methylbutanoate + NADP+ <=> (S)-2-Acetolactate + NADPH + H+ (R04439, EC 1.1.1.86). Catalysed by ketol-acid reductoisomerase: ODI_R1191.
4) (R)-2,3-Dihydroxy-3-methylbutanoate => 3-Methyl-2-oxobutanoic acid. (R)-2,3-Dihydroxy-3-methylbutanoate <=> 3-Methyl-2-oxobutanoic acid + H2O (R04441, EC 4.2.1.9). Catalysed by dihydroxy-acid dehydratase: ODI_R0923, ODI_R4403.
5) 3-Methyl-2-oxobutanoic acid <=> L-Valine. L-Valine + 2-Oxoglutarate <=> 3-Methyl-2-oxobutanoic acid + L-Glutamate (R01214, EC 2.6.1.42). Catalysed by branched-chain amino acid aminotransferase: ODI_R3514.
6) New starting compound: 2-Oxobutanoate => (S)-2-Aceto-2-hydroxybutanoate. Pyruvate + 2-Oxobutanoate <=> (S)-2-Aceto-2-hydroxybutanoate + CO2 (R08648, EC 2.2.1.6). Catalysed by acetolactate synthase I/II/III large subunit: ODI_R0187, ODI_R0538, ODI_R0739, ODI_R1189, ODI_R3286, ODI_R3821; acetolactate synthase I/III small subunit: ODI_R1190.
7) (S)-2-Aceto-2-hydroxybutanoate <=> (R)-3-Hydroxy-3-methyl-2-oxopentanoate (R05069, EC 1.1.1.86). Catalysed by ketol-acid reductoisomerase: ODI_R1191.
8) (R)-3-Hydroxy-3-methyl-2-oxopentanoate => (R)-2,3-Dihydroxy-3-methylpentanoate. (R)-2,3-Dihydroxy-3-methylpentanoate + NADP+ <=> (R)-3-Hydroxy-3-methyl-2-oxopentanoate + NADPH + H+ (R05068, EC 1.1.1.86). Catalysed by ketol-acid reductoisomerase: ODI_R1191.
9) (R)-2,3-Dihydroxy-3-methylpentanoate => (S)-3-Methyl-2-oxopentanoic acid. (R)-2,3-Dihydroxy-3-methylpentanoate <=> (S)-3-Methyl-2-oxopentanoic acid + H2O (R05070, EC 4.2.1.9). Catalysed by dihydroxy-acid dehydratase: ODI_R0923, ODI_R4403.
10) (S)-3-Methyl-2-oxopentanoic acid <=> L-Isoleucine. L-Isoleucine + 2-Oxoglutarate <=> (S)-3-Methyl-2-oxopentanoic acid + L-Glutamate (R02199, EC 2.6.1.42). Catalysed by branched-chain amino acid aminotransferase: ODI_R3514.

## Reaction sequence 2
1) Oxaloacetate + Acetyl-CoA => Citrate. Citrate + CoA <=> Acetyl-CoA + H2O + Oxaloacetate (R00351, EC 2.3.3.1, 2.3.3.5). Catalysed by citrate synthase: ODI_R2879, ODI_R4134; 2-methylcitrate synthase: ODI_R2888.
2) Citrate => Isocitrate. Citrate <=> cis-Aconitate + H2O (R01325, EC 4.2.1.3). Catalysed by aconitate hydratase 2 / 2-methylisocitrate dehydratase: ODI_R2894; aconitate hydratase A / 2-methylisocitrate dehydratase: ODI_R2897. Then: Isocitrate <=> cis-Aconitate + H2O (R01900, EC 4.2.1.3). Catalysed by aconitate hydratase 2 / 2-methylisocitrate dehydratase: ODI_R2894; aconitate hydratase A / 2-methylisocitrate dehydratase: ODI_R2897. Alternatively: Citrate <=> Isocitrate (R01324, EC 4.2.1.3). Catalysed by aconitate hydratase 2 / 2-methylisocitrate dehydratase: ODI_R2894; aconitate hydratase A / 2-methylisocitrate dehydratase: ODI_R2897.
3) Isocitrate => 2-Oxoglutarate. Isocitrate + NADP+ <=> Oxalosuccinate + NADPH + H+ (R01899, EC 1.1.1.42). Catalysed by isocitrate dehydrogenase: ODI_R1136, ODI_R1143. Then: Oxalosuccinate <=> 2-Oxoglutarate + CO2 (R00268, EC 1.1.1.42). Catalysed by isocitrate dehydrogenase: ODI_R1136, ODI_R1143. Alternatively: Isocitrate + NADP+ <=> 2-Oxoglutarate + CO2 + NADPH + H+ (R00267, EC 1.1.1.42). Catalysed by isocitrate dehydrogenase: ODI_R1136, ODI_R1143.

## Reaction sequence 3
1) L-Glutamate => N-Acetyl-L-glutamate. Acetyl-CoA + L-Glutamate <=> CoA + N-Acetyl-L-glutamate (R00259, EC 2.3.1.1). Catalysed by glutamate N-acetyltransferase / amino-acid N-acetyltransferase: ODI_R0644; amino-acid N-acetyltransferase: ODI_R1625; N-acetylglutamate synthase: ODI_R2755.
2) N-Acetyl-L-glutamate => N-Acetyl-L-glutamate 5-phosphate. ATP + N-Acetyl-L-glutamate <=> ADP + N-Acetyl-L-glutamate 5-phosphate (R02649, EC 2.7.2.8). Catalysed by acetylglutamate kinase: ODI_R0490.
3) N-Acetyl-L-glutamate 5-phosphate => N-Acetyl-L-glutamate 5-semialdehyde. N-Acetyl-L-glutamate 5-semialdehyde + Orthophosphate + NADP+ <=> N-Acetyl-L-glutamate 5-phosphate + NADPH + H+ (R03443, EC 1.2.1.38). Catalysed by N-acetyl-gamma-glutamyl-phosphate reductase: ODI_R0708, ODI_R3512.
4) N-Acetyl-L-glutamate 5-semialdehyde => N-Acetylornithine. N-Acetylornithine + 2-Oxoglutarate <=> N-Acetyl-L-glutamate 5-semialdehyde + L-Glutamate (R02283, EC 2.6.1.11). Catalysed by acetylornithine/N-succinyldiaminopimelate aminotransferase: ODI_R0210, ODI_R1749.
5) N-Acetylornithine => L-Ornithine. N-Acetylornithine + H2O <=> Acetate + L-Ornithine (R00669, EC 3.5.1.16). Catalysed by acetylornithine deacetylase: ODI_R0666, ODI_R0972. Alternatively: N-Acetylornithine + L-Glutamate <=> L-Ornithine + N-Acetyl-L-glutamate (R02282, EC 2.3.1.35). Catalysed by glutamate N-acetyltransferase / amino-acid N-acetyltransferase: ODI_R0644.

## Reaction sequence 4
1) 3-Methyl-2-oxobutanoic acid + Acetyl-CoA => alpha-Isopropylmalate. alpha-Isopropylmalate + CoA <=> Acetyl-CoA + 3-Methyl-2-oxobutanoic acid + H2O (R01213, EC 2.3.3.13). Catalysed by 2-isopropylmalate synthase: ODI_R0237.
2) alpha-Isopropylmalate => (2R,3S)-3-Isopropylmalate. alpha-Isopropylmalate <=> 2-Isopropylmaleate + H2O (R03968, EC 4.2.1.33). Catalysed by 3-isopropylmalate/(R)-2-methylmalate dehydratase large subunit: ODI_R2589, ODI_R3531; 3-isopropylmalate/(R)-2-methylmalate dehydratase small subunit: ODI_R2588, ODI_R3532. Then: (2R,3S)-3-Isopropylmalate <=> 2-Isopropylmaleate + H2O (R04001, EC 4.2.1.33). Catalysed by 3-isopropylmalate/(R)-2-methylmalate dehydratase large subunit: ODI_R2589, ODI_R3531; 3-isopropylmalate/(R)-2-methylmalate dehydratase small subunit: ODI_R2588, ODI_R3532.
3) (2R,3S)-3-Isopropylmalate => 4-Methyl-2-oxopentanoate. (2R,3S)-3-Isopropylmalate + NAD+ <=> (2S)-2-Isopropyl-3-oxosuccinate + NADH + H+ (R04426, EC 1.1.1.85). Catalysed by 3-isopropylmalate dehydrogenase: ODI_R2587. Then: 4-Methyl-2-oxopentanoate + CO2 <=> (2S)-2-Isopropyl-3-oxosuccinate (R01652). Non-enzymatic.

## Reaction sequence 5
1) L-Aspartate => 4-Phospho-L-aspartate. ATP + L-Aspartate <=> ADP + 4-Phospho-L-aspartate (R00480, EC 2.7.2.4). Catalysed by aspartate kinase: ODI_R3052.
2) 4-Phospho-L-aspartate => L-Aspartate 4-semialdehyde. L-Aspartate 4-semialdehyde + Orthophosphate + NADP+ <=> 4-Phospho-L-aspartate + NADPH + H+ (R02291, EC 1.2.1.11). Catalysed by aspartate-semialdehyde dehydrogenase: ODI_R2586.
3) L-Aspartate 4-semialdehyde => L-2,4-Diaminobutanoate. L-Glutamate + L-Aspartate 4-semialdehyde <=> 2-Oxoglutarate + L-2,4-Diaminobutanoate (R06977, EC 2.6.1.76). Catalysed by diaminobutyrate-2-oxoglutarate transaminase: ODI_R1923.
4) L-2,4-Diaminobutanoate => N(gamma)-Acetyldiaminobutyrate. L-2,4-Diaminobutanoate + Acetyl-CoA <=> N(gamma)-Acetyldiaminobutyrate + CoA (R06978, EC 2.3.1.178). Catalysed by L-2,4-diaminobutyric acid acetyltransferase: ODI_R1922.
5) N(gamma)-Acetyldiaminobutyrate => Ectoine. N(gamma)-Acetyldiaminobutyrate <=> H2O + Ectoine (R06979, EC 4.2.1.108). Catalysed by L-ectoine synthase: ODI_R1924.

## Reaction sequence 6 (genes listed for only part of it)
1) Pyruvate => (R)-2-Methylmalate. Reaction R07399. No gene is listed for this step.
2) (R)-2-Methylmalate => 2-Methylmaleate. (R)-2-Methylmalate <=> 2-Methylmaleate + H2O (R03896, EC 4.2.1.35). Catalysed by 3-isopropylmalate/(R)-2-methylmalate dehydratase large subunit: ODI_R2589, ODI_R3531; 3-isopropylmalate/(R)-2-methylmalate dehydratase small subunit: ODI_R2588, ODI_R3532.
3) 2-Methylmaleate => D-erythro-3-Methylmalate. 2-Methylmaleate + H2O <=> D-erythro-3-Methylmalate (R03898, EC 4.2.1.35). Catalysed by 3-isopropylmalate/(R)-2-methylmalate dehydratase large subunit: ODI_R2589, ODI_R3531; 3-isopropylmalate/(R)-2-methylmalate dehydratase small subunit: ODI_R2588, ODI_R3532.
4) D-erythro-3-Methylmalate => 2-Oxobutanoate. 2-Oxobutanoate + CO2 + NADH + H+ <=> D-erythro-3-Methylmalate + NAD+ (R00994, EC 1.1.1.85). Catalysed by 3-isopropylmalate dehydrogenase: ODI_R2587.

## Further reactions
- Links 2-Oxoglutarate + L-Phenylalanine and L-Glutamate + Phenylpyruvate. L-Phenylalanine + 2-Oxoglutarate <=> Phenylpyruvate + L-Glutamate (R00694, EC 2.6.1.1). Catalysed by aspartate aminotransferase: ODI_R0331, ODI_R0736, ODI_R1656, ODI_R2559, ODI_R4031, ODI_R4357, ODI_R4365.
- Links 2-Oxoglutarate + L-Tyrosine and L-Glutamate + 3-(4-Hydroxyphenyl)pyruvate. L-Tyrosine + 2-Oxoglutarate <=> 3-(4-Hydroxyphenyl)pyruvate + L-Glutamate (R00734, EC 2.6.1.1). Catalysed by aspartate aminotransferase: ODI_R0331, ODI_R0736, ODI_R1656, ODI_R2559, ODI_R4031, ODI_R4357, ODI_R4365.
- 2-Oxoglutarate => Succinyl-CoA. 2-Oxoglutarate + CoA + NAD+ <=> Succinyl-CoA + CO2 + NADH + H+ (R08549, EC 1.2.1.105). Catalysed by 2-oxoglutarate dehydrogenase E1 component: ODI_R2876; dihydrolipoyl dehydrogenase: ODI_R2423, ODI_R2433, ODI_R2874; 2-oxoglutarate dehydrogenase E2 component (dihydrolipoamide succinyltransferase): ODI_R2875.
- 2-Oxoadipate => Glutaryl-CoA. 2-Oxoadipate + CoA + NAD+ <=> Glutaryl-CoA + CO2 + NADH + H+ (R01933, EC 1.2.1.-). Catalysed by dihydrolipoyl dehydrogenase: ODI_R2423, ODI_R2433, ODI_R2874; 2-oxoglutarate dehydrogenase E2 component (dihydrolipoamide succinyltransferase): ODI_R2875.
- 2-Oxoadipate <=> L-2-Aminoadipate. L-2-Aminoadipate + 2-Oxoglutarate <=> 2-Oxoadipate + L-Glutamate (R01939, EC 2.6.1.39). Catalysed by 2-aminoadipate transaminase: ODI_R4350.
- Pyruvate => Acetyl-CoA. Pyruvate + CoA + NAD+ <=> Acetyl-CoA + CO2 + NADH + H+ (R00209, EC 1.2.1.104). Catalysed by pyruvate dehydrogenase E1 component: ODI_R0019, ODI_R2425; dihydrolipoyl dehydrogenase: ODI_R2423, ODI_R2433, ODI_R2874; pyruvate dehydrogenase E2 component (dihydrolipoyllysine-residue acetyltransferase): ODI_R2424.
- 3-Methyl-2-oxobutanoic acid => 2-Methylpropanoyl-CoA. 3-Methyl-2-oxobutanoic acid + CoA + NAD+ <=> 2-Methylpropanoyl-CoA + CO2 + NADH + H+ (R01210, EC 1.2.1.25). Catalysed by dihydrolipoyl dehydrogenase: ODI_R2423, ODI_R2433, ODI_R2874.
- 2-Oxobutanoate <=> (S)-2-Aminobutanoate. (S)-2-Aminobutanoate + 2-Oxoglutarate <=> 2-Oxobutanoate + L-Glutamate (R10991, EC 2.6.1.42). Catalysed by branched-chain amino acid aminotransferase: ODI_R3514.
- (S)-3-Methyl-2-oxopentanoic acid => (S)-2-Methylbutanoyl-CoA. (S)-3-Methyl-2-oxopentanoic acid + CoA + NAD+ <=> (S)-2-Methylbutanoyl-CoA + CO2 + NADH + H+ (R03171, EC 1.2.1.25). Catalysed by dihydrolipoyl dehydrogenase: ODI_R2423, ODI_R2433, ODI_R2874.
- Oxaloacetate <=> L-Aspartate. L-Aspartate + 2-Oxoglutarate <=> Oxaloacetate + L-Glutamate (R00355, EC 2.6.1.1). Catalysed by aspartate aminotransferase: ODI_R0331, ODI_R0736, ODI_R1656, ODI_R2559, ODI_R4031, ODI_R4357, ODI_R4365.
- alpha-Isopropylmalate => (2R,3S)-3-Isopropylmalate. (2R,3S)-3-Isopropylmalate <=> alpha-Isopropylmalate (R10170, EC 4.2.1.33). Catalysed by 3-isopropylmalate/(R)-2-methylmalate dehydratase large subunit: ODI_R2589, ODI_R3531; 3-isopropylmalate/(R)-2-methylmalate dehydratase small subunit: ODI_R2588, ODI_R3532.
- (2R,3S)-3-Isopropylmalate => 4-Methyl-2-oxopentanoate. (2R,3S)-3-Isopropylmalate + NAD+ <=> 4-Methyl-2-oxopentanoate + CO2 + NADH + H+ (R10052, EC 1.1.1.85). Catalysed by 3-isopropylmalate dehydrogenase: ODI_R2587.
- 4-Methyl-2-oxopentanoate <=> L-Leucine. L-Leucine + 2-Oxoglutarate <=> 4-Methyl-2-oxopentanoate + L-Glutamate (R01090, EC 2.6.1.42). Catalysed by branched-chain amino acid aminotransferase: ODI_R3514.
- 4-Methyl-2-oxopentanoate => 3-Methylbutanoyl-CoA. 4-Methyl-2-oxopentanoate + CoA + NAD+ <=> 3-Methylbutanoyl-CoA + CO2 + NADH + H+ (R01651, EC 1.2.1.25). Catalysed by dihydrolipoyl dehydrogenase: ODI_R2423, ODI_R2433, ODI_R2874.
- L-Alanine <=> Pyruvate. L-Alanine + Glyoxylate <=> Pyruvate + Glycine (R00369, EC 2.6.1.-). Catalysed by 2-aminoadipate transaminase: ODI_R4350.
- 2-(2'-Methylthio)ethylmalic acid <=> 3-(2'-Methylthio)ethylmalic acid (R08620, EC 4.2.1.170). Catalysed by 3-isopropylmalate/(R)-2-methylmalate dehydratase large subunit: ODI_R2589, ODI_R3531.
- Links 2-Oxo-5-methylthiopentanoic acid and Homomethionine. 2-Oxo-5-methylthiopentanoic acid + L-Amino acid <=> Homomethionine + 2-Oxo acid (R08622, EC 2.6.1.-). Catalysed by branched-chain amino acid aminotransferase: ODI_R3514.
- 2-(3'-Methylthio)propylmalic acid <=> 3-(3'-Methylthio)propylmalic acid (R08624, EC 4.2.1.170). Catalysed by 3-isopropylmalate/(R)-2-methylmalate dehydratase large subunit: ODI_R2589, ODI_R3531.
- Links 2-Oxo-6-methylthiohexanoic acid and Dihomomethionine. 2-Oxo-6-methylthiohexanoic acid + L-Amino acid <=> Dihomomethionine + 2-Oxo acid (R08626, EC 2.6.1.-). Catalysed by branched-chain amino acid aminotransferase: ODI_R3514.
- 2-(4'-Methylthio)butylmalic acid <=> 3-(4'-Methylthio)butylmalic acid (R08628, EC 4.2.1.170). Catalysed by 3-isopropylmalate/(R)-2-methylmalate dehydratase large subunit: ODI_R2589, ODI_R3531.
- 2-(5'-Methylthio)pentylmalic acid <=> 3-(5'-Methylthio)pentylmalic acid (R08634, EC 4.2.1.170). Catalysed by 3-isopropylmalate/(R)-2-methylmalate dehydratase large subunit: ODI_R2589, ODI_R3531.
- 2-(6'-Methylthio)hexylmalic acid <=> 3-(6'-Methylthio)hexylmalic acid (R08641, EC 4.2.1.170). Catalysed by 3-isopropylmalate/(R)-2-methylmalate dehydratase large subunit: ODI_R2589, ODI_R3531.
- 2-(7'-Methylthio)heptylmalic acid <=> 3-(7'-Methylthio)heptylmalic acid (R08645, EC 4.2.1.170). Catalysed by 3-isopropylmalate/(R)-2-methylmalate dehydratase large subunit: ODI_R2589, ODI_R3531.

The pathway described above: 2-Oxocarboxylic acid metabolism - Orrella dioscoreae
KEGG pathway odi01210
Class: Pathway map

2-Oxocarboxylic acids, also called 2-oxo acids and alpha-keto acids, are the most elementary set of metabolites that includes pyruvate (2-oxopropanoate), 2-oxobutanoate, oxaloacetate (2-oxosuccinate) and 2-oxoglutarate. This diagram illustrates the architecture of chain extension and modification reaction modules for 2-oxocarboxylic acids. The chain extension module RM001 is a tricarboxylic pathway where acetyl-CoA derived carbon is used to extend the chain length by one. The chain modification modules RM002 (including RM032) and RM033, together with a reductive amination step (RC00006 or RC00036), generate basic and branched-chain amino acids, respectively. The modification module RM030 is used in the biosynthesis of glucosinolates, a class of plant secondary metabolites, for conversion to oxime followed by addition of thio-glucose moiety. Furthermore, the chain extension from 2-oxoadipate to 2-oxosuberate is followed by coenzyme B biosynthesis in methonogenic archaea.

## Modules complete in this genome
- Valine/isoleucine biosynthesis, pyruvate => valine / 2-oxobutanoate => isoleucine (M00019)
- Ornithine biosynthesis, glutamate => ornithine (M00028)
- Ectoine biosynthesis, aspartate => ectoine (M00033)
- Citrate cycle, first carbon oxidation, oxaloacetate => 2-oxoglutarate (M00010)
- Citrate cycle, second carbon oxidation, 2-oxoglutarate => oxaloacetate (M00011)
- Leucine biosynthesis, 2-oxoisovalerate => 2-oxoisocaproate (M00432)
- Pyruvate oxidation, pyruvate => acetyl-CoA (M00307)
